AGORA2 Sarcina nov ERR1022421: Tryptophan metabolism
Organism: Sarcina nov ERR1022421
10 reactions and 12 genes.

reaction | equation | compartment | EC | gene rule | PMID
Acetyl Coenzyme A C-Acetyltransferase | 2 Acetyl-CoA <-> Acetoacetyl-CoA + CoA | cytosol | 2.3.1.9 | (ERR1022421.contigs.RAST.CDS.428 or ERR1022421.contigs.RAST.CDS.3308 or ERR1022421.contigs.RAST.CDS.4214) or (ERR1022421.contigs.RAST.CDS.4214 or ERR1022421.contigs.RAST.CDS.3308 or ERR1022421.contigs.RAST.CDS.428) | -
anthranilate synthase | chorismate + L-glutamine -> anthranilate + L-glutamate + H+ + Pyruvate | cytosol | 4.1.3.27 | ERR1022421.contigs.RAST.CDS.1271 and ERR1022421.contigs.RAST.CDS.1270 | -
anthranilate phosphoribosyltransferase | anthranilate + 5-Phospho-alpha-D-ribose 1-diphosphate -> Diphosphate + N-(5-Phospho-D-ribosyl)anthranilate | cytosol | 2.4.2.18 | ERR1022421.contigs.RAST.CDS.1269 | -
phosphoribosylanthranilate isomerase | N-(5-Phospho-D-ribosyl)anthranilate <-> 1-(2-Carboxyphenylamino)-1-deoxy-D-ribulose 5-phosphate | cytosol | 5.3.1.24 | ERR1022421.contigs.RAST.CDS.4582 | -
indole-3-glycerol-phosphate synthase | 1-(2-Carboxyphenylamino)-1-deoxy-D-ribulose 5-phosphate + H+ -> C-(3-Indolyl)-glycerol 3-phosphate + CO2 + H2O | cytosol | 4.1.1.48 | ERR1022421.contigs.RAST.CDS.1268 | -
tryptophan synthase (indoleglycerol phosphate) | C-(3-Indolyl)-glycerol 3-phosphate + L-serine -> Glyceraldehyde 3-phosphate + H2O + L-tryptophan | cytosol | 4.2.1.20 | (ERR1022421.contigs.RAST.CDS.5751 or ERR1022421.contigs.RAST.CDS.4583) and ERR1022421.contigs.RAST.CDS.4584 | -
(1S,2R)-1-C-(indol-3-yl)glycerol 3-phosphate | C-(3-Indolyl)-glycerol 3-phosphate <-> Glyceraldehyde 3-phosphate + Indole | cytosol | 4.2.1.20 | (ERR1022421.contigs.RAST.CDS.4583 or ERR1022421.contigs.RAST.CDS.5751) and ERR1022421.contigs.RAST.CDS.4584 | -
tryptophan synthase (indole) | Indole + L-serine -> H2O + L-tryptophan | cytosol | 4.2.1.122, 4.2.1.20 | (ERR1022421.contigs.RAST.CDS.5751 or ERR1022421.contigs.RAST.CDS.4583) and ERR1022421.contigs.RAST.CDS.4584 | -
Tryptophanase (L-tryptophan) irreversible | H2O + L-tryptophan -> Indole + Ammonium + Pyruvate | cytosol | - | ERR1022421.contigs.RAST.CDS.1087 | -
anthranilate synthase 2 | chorismate + Ammonium -> anthranilate + H2O + H+ + Pyruvate | cytosol | 4.1.3.27 | ERR1022421.contigs.RAST.CDS.1270 and ERR1022421.contigs.RAST.CDS.1271 | -